Purine and Pyrimidine Biosynthesis in an organism or community that the file does not name
Subsystem of YT_bin_34_pep (JianfengLiu1/Biohydrogen_GEMs_iMeta), a genome-scale metabolic model of an organism or community that the file does not name. It holds 24 reactions and 26 genes.
The model file names no subsystems; reactions are grouped by the subsystem or pathway that their identifiers have in BiGG, VMH, KEGG or MetaCyc, so a group may be only a fragment of its pathway.

reaction | equation | compartment | EC | gene rule | PMID
Adenylosuccinate synthase | L-Aspartate + GTP + IMP => N6-(1,2-Dicarboxyethyl)-AMP + GDP + 2 H+ + Phosphate | cytosol | 6.3.4.4 | YT_bin_34_GM001991 | -
Adenylsuccinate lyase | N6-(1,2-Dicarboxyethyl)-AMP <=> AMP + Fumarate | cytosol | 4.3.2.2 | YT_bin_34_GM000554 | -
Adenylosuccinate lyase | (S)-2-[5-Amino-1-(5-phospho-D-ribosyl)imidazole-4-carboxamido]succinate <=> 5-Amino-1-(5-Phospho-D-ribosyl)imidazole-4-carboxamide + Fumarate | cytosol | 4.3.2.2 | YT_bin_34_GM000554 | -
Phosphoribosylaminoimidazolecarboxamide formyltransferase | 10-Formyltetrahydrofolate + 5-Amino-1-(5-Phospho-D-ribosyl)imidazole-4-carboxamide <=> 5-Formamido-1-(5-phospho-D-ribosyl)imidazole-4-carboxamide + 5,6,7,8-Tetrahydrofolate | cytosol | 2.1.2.3 | YT_bin_34_GM000695 | -
IMP cyclohydrolase | H2O + IMP <=> 5-Formamido-1-(5-phospho-D-ribosyl)imidazole-4-carboxamide | cytosol | 2.1.2.3, 3.5.4.10 | YT_bin_34_GM000695 | -
Phosphoribosylglycinamide formyltransferase | 10-Formyltetrahydrofolate + N1-(5-Phospho-D-ribosyl)glycinamide <=> N2-Formyl-N1-(5-phospho-D-ribosyl)glycinamide + H+ + 5,6,7,8-Tetrahydrofolate | cytosol | 2.1.2.2 | YT_bin_34_GM001381 | -
Phosphoribosylformylglycinamidine synthase | ATP + N2-Formyl-N1-(5-phospho-D-ribosyl)glycinamide + L-Glutamine + H2O => ADP + 2-(Formamido)-N1-(5-phospho-D-ribosyl)acetamidine + L-Glutamate + 2 H+ + Phosphate | cytosol | 6.3.5.3 | YT_bin_34_GM000151 or YT_bin_34_GM000202 | -
Phosphoribosylaminoimidazole synthase | ATP + 2-(Formamido)-N1-(5-phospho-D-ribosyl)acetamidine => ADP + 5-amino-1-(5-phospho-D-ribosyl)imidazole + H+ + Phosphate | cytosol | 6.3.3.1 | YT_bin_34_GM001513 | -
Phosphoribosylaminoimidazole carboxylase | 5-amino-1-(5-phospho-D-ribosyl)imidazole + ATP + Bicarbonate => 5-phosphoribosyl-5-carboxyaminoimidazole + ADP + H+ + Phosphate | cytosol | 6.3.4.18 | YT_bin_34_GM001494 or YT_bin_34_GM002101 | -
Phosphoribosylaminoimidazole carboxylase (mutase rxn) | 5-amino-1-(5-phospho-D-ribosyl)imidazole-4-carboxylate <=> 5-phosphoribosyl-5-carboxyaminoimidazole | cytosol | 5.4.99.18 | YT_bin_34_GM001494 or YT_bin_34_GM002101 | -
Aspartate carbamoyltransferase | L-Aspartate + Carbamoyl phosphate => N-Carbamoyl-L-aspartate + H+ + Phosphate | cytosol | 2.1.3.2 | YT_bin_34_GM001832 or YT_bin_34_GM001833 | -
Dihydroorotase | (S)-Dihydroorotate + H2O <=> N-Carbamoyl-L-aspartate + H+ | cytosol | 3.5.2.3 | YT_bin_34_GM000112 | -
CTP synthase (glutamine) | ATP + L-Glutamine + H2O + UTP => ADP + CTP + L-Glutamate + 2 H+ + Phosphate | cytosol | 6.3.4.2 | YT_bin_34_GM001692 | -
Dihydoorotic acid dehydrogenase  irreversible | (S)-Dihydroorotate + O2 => Hydrogen peroxide + Orotate | cytosol | 1.3.99.11 | - | -
Orotate phosphoribosyltransferase | Orotidine 5'-phosphate + Diphosphate <=> Orotate + 5-Phospho-alpha-D-ribose 1-diphosphate | cytosol | 2.4.2.10 | YT_bin_34_GM000052 or YT_bin_34_GM000702 | -
Glutamine phosphoribosyldiphosphate amidotransferase | L-Glutamine + H2O + 5-Phospho-alpha-D-ribose 1-diphosphate => L-Glutamate + Diphosphate + 5-Phospho-beta-D-ribosylamine | cytosol | 2.4.2.14 | YT_bin_34_GM001519 | -
Phosphoribosylglycinamide synthase | ATP + Glycine + 5-Phospho-beta-D-ribosylamine <=> ADP + N1-(5-Phospho-D-ribosyl)glycinamide + H+ + Phosphate | cytosol | 6.3.4.13 | YT_bin_34_GM000701 | -
IMP dehydrogenase | H2O + IMP + Nicotinamide adenine dinucleotide => H+ + Nicotinamide adenine dinucleotide - reduced + Xanthosine 5'-phosphate | cytosol | 1.1.1.205 | YT_bin_34_GM000006 or YT_bin_34_GM000470 or YT_bin_34_GM001619 | -
GMP synthase | ATP + Ammonium + Xanthosine 5'-phosphate => AMP + GMP + 2 H+ + Diphosphate | cytosol | 6.3.5.2 | YT_bin_34_GM001691 or YT_bin_34_GM002110 | -
Guanylate kinase  GMPdATP | DATP + GMP <=> DADP + GDP | cytosol | 2.7.4.8 | - | -
GMP synthase | ATP + L-Glutamine + H2O + Xanthosine 5'-phosphate => AMP + L-Glutamate + GMP + 2 H+ + Diphosphate | cytosol | 6.3.5.2 | YT_bin_34_GM001691 or YT_bin_34_GM002110 | -
Orotidine-5'-phosphate decarboxylase | H+ + Orotidine 5'-phosphate => CO2 + UMP | cytosol | 4.1.1.23 | YT_bin_34_GM000934 | -
Phosphoribosylaminoimidazolesuccinocarboxamide synthase | 5-amino-1-(5-phospho-D-ribosyl)imidazole-4-carboxylate + L-Aspartate + ATP => (S)-2-[5-Amino-1-(5-phospho-D-ribosyl)imidazole-4-carboxamido]succinate + ADP + H+ + Phosphate | cytosol | 6.3.2.6 | YT_bin_34_GM000153 | -
YUMP synthetase | Alpha-D-Ribose 5-phosphate + Uracil <=> H2O + Pseudouridine 5 phosphate | cytosol | - | YT_bin_34_GM000255 or YT_bin_34_GM001553 | -

Genes: YT_bin_34_GM000554, YT_bin_34_GM001991, YT_bin_34_GM000695, YT_bin_34_GM001494, YT_bin_34_GM002101, YT_bin_34_GM001832, YT_bin_34_GM001833, YT_bin_34_GM001692, YT_bin_34_GM000112, YT_bin_34_GM001381, YT_bin_34_GM001519, YT_bin_34_GM001691, YT_bin_34_GM002110, YT_bin_34_GM000006, YT_bin_34_GM000470, YT_bin_34_GM001619, YT_bin_34_GM000934, YT_bin_34_GM000052, YT_bin_34_GM000702, YT_bin_34_GM000701, YT_bin_34_GM001513, YT_bin_34_GM000153, YT_bin_34_GM000151, YT_bin_34_GM000202, YT_bin_34_GM000255, YT_bin_34_GM001553